# De Novo Triacylglycerol Biosynthesis TG(i-24:0/i-13:0/i-12:0) (SMP0043019, PW043923)

Organism: Homo sapiens
Category: Metabolic

## Description
A triglyceride (TG, triacylglycerol, TAG, or triacylglyceride) is an ester derived from glycerol and three fatty acids. Triglycerides are the main constituents of body fat in humans and other animals, as well as vegetable fat. They are also present in the blood to enable the bidirectional transference of adipose fat and blood glucose from the liver, and are a major component of human skin oils. (Wikipedia) De novo biosynthesis of triglycerides is also known as the phosphatidic acid pathway, and it is mainly associated with the liver and adipose tissue. All membrane-localized enzymes are coloured dark green in the image. First, dihydroxyacetone phosphate (or glycerone phosphate) from glycolysis is used by the cytosolic enzyme glycerol-3-phosphate dehydrogenase [NAD(+)] to synthesize sn-glycerol 3-phosphate. Second, the mitochondrial outer membrane enzyme glycerol-3-phosphate acyltransferase esterifies an acyl-group to the sn-1 position of sn-glycerol 3-phosphate to form 1-acyl-sn-glycerol 3-phosphate (lysophosphatidic acid or LPA). The next three steps are localized to the endoplasmic reticulum membrane. The enzyme 1-acyl-sn-glycerol-3-phosphate acyltransferase converts LPA into phosphatidic acid (1,2-diacyl-sn-glycerol 3-phosphate) by esterifying an acyl-group to the sn-2 position of the glycerol backbone. Next, magnesium-dependent phosphatidate phosphatase catalyzes the conversion of phosphatidic acid into diacylglycerol. Last, the enzyme diacylglycerol O-acyltransferase synthesizes triacylglycerol from diacylglycerol and a fatty acyl-CoA.

## Proteins
Glycerol-3-phosphate acyltransferase 1, mitochondrial (GPAM, Q9HCL2); Glycerol-3-phosphate dehydrogenase [NAD(+)], cytoplasmic (GPD1, P21695); 1-acyl-sn-glycerol-3-phosphate acyltransferase alpha (AGPAT1, Q99943); Diacylglycerol O-acyltransferase 1 (DGAT1, O75907); Phosphatidate phosphatase LPIN1 (LPIN1, Q14693)

## Metabolites
Coenzyme A; DG(i-24:0/i-13:0/0:0); Dihydroxyacetone phosphate; Glycerol 3-phosphate; Hydrogen Ion; Isododecanoyl-CoA; Isotetracosanoyl-CoA; Isotridecanoyl-CoA; LPA(i-24:0/0:0); NAD; NADH; PA(i-24:0/i-13:0); Phosphate; TG(i-24:0/i-13:0/i-12:0); Water

## Steps
1. NADH + Dihydroxyacetone phosphate + Hydrogen Ion => NAD + Glycerol 3-phosphate; enzyme: Glycerol-3-phosphate dehydrogenase [NAD(+)], cytoplasmic (GPD1)
2. Isotetracosanoyl-CoA + Glycerol 3-phosphate => Coenzyme A + LPA(i-24:0/0:0); enzyme: Glycerol-3-phosphate acyltransferase 1, mitochondrial (GPAM)
3. LPA(i-24:0/0:0) + Isotridecanoyl-CoA => Coenzyme A + PA(i-24:0/i-13:0); enzyme: 1-acyl-sn-glycerol-3-phosphate acyltransferase alpha (AGPAT1)
4. Water + PA(i-24:0/i-13:0) => Phosphate + DG(i-24:0/i-13:0/0:0); enzyme: Phosphatidate phosphatase LPIN1 (LPIN1)
5. Isododecanoyl-CoA + DG(i-24:0/i-13:0/0:0) => Coenzyme A + TG(i-24:0/i-13:0/i-12:0); enzyme: Diacylglycerol O-acyltransferase 1 (DGAT1)

## Linked pathways
Glycolysis via Dihydroxyacetone phosphate

## References
PMID 18238778, PMID 21873652, PMID 16214399, PMID 8944226, PMID 24549054, PMID 7772607, PMID 14702039, PMID 17974005